AGORA2 Enterococcus faecalis SF6375: Squalene and cholesterol synthesis
Organism: Enterococcus faecalis SF6375
5 reactions and 5 genes.

- CoA + H+ + Hydroxymethylglutaryl-CoA <-> Acetoacetyl-CoA + Acetyl-CoA + H2O in the cytosol. Hydroxymethylglutaryl CoA synthase (EC 2.3.3.10), encoded by WM1_RS10225.
- ATP + (R)-mevalonate -> (R)-5-phosphonatomevalonate(3-) + ADP + H+ in the cytosol. Mevalonate Kinase (ATP) Cytosol, encoded by WM1_RS07590.
- (R)-5-phosphonatomevalonate(3-) + ATP -> (R)-5-Diphosphomevalonate + ADP in the cytosol. Phosphomevalonate Kinase, Cytosol, encoded by WM1_RS07580.
- (R)-5-Diphosphomevalonate + ATP -> ADP + CO2 + Isopentenyl diphosphate + phosphate in the cytosol. Diphosphomevalonate Decarboxylase, Cytosol, encoded by WM1_RS07585.
- Isopentenyl diphosphate <-> Dimethylallyl diphosphate in the cytosol. Isopentenyl-Diphosphate D-Isomerase (EC 5.3.3.2), encoded by WM1_RS07575.

Genes: WM1_RS07585, WM1_RS10225, WM1_RS07575, WM1_RS07590, WM1_RS07580